One subsystem of iECDH10B_1368 (pascalaldo/bigg_models_data), a genome-scale metabolic model of an organism or community that the file does not name: 10 reactions and 13 genes.

1. alanine racemase, EC 5.1.1.1
   L-Alanine <-> D-Alanine  (cytosol)
   Genes: ECDH10B_1243 or ECDH10B_4242

2. D-Amino acid dehydrogenase, EC 1.4.99.1
   H2O + FAD + D-Alanine -> FADH2 + Pyruvate + Ammonium  (cytosol)
   Genes: ECDH10B_1242

3. L-alanine transaminase, EC 2.6.1.2
   2-Oxoglutarate + L-Alanine <-> L-Glutamate + Pyruvate  (cytosol)
   Genes: ECDH10B_2452 or ECDH10B_2544

4. aspartate transaminase, EC 2.6.1.1
   2-Oxoglutarate + L-Aspartate <-> Oxaloacetate + L-Glutamate  (cytosol)
   Genes: ECDH10B_0998

5. L-asparaginase, EC 3.5.1.1, 3.5.1.38, 3.5.5.4
   L-Asparagine + H2O -> L-Aspartate + Ammonium  (periplasm)
   Genes: ECDH10B_3132

6. Valine pyruvate aminotransferase
   L-Alanine + 3-Methyl-2-oxobutanoate -> Pyruvate + L-Valine  (cytosol)
   Genes: ECDH10B_3753

7. L-asparaginase, EC 3.5.1.1, 3.5.1.38, 3.5.5.4
   H2O + L-Asparagine -> L-Aspartate + Ammonium  (cytosol)
   Genes: ECDH10B_1905 or ECDH10B_0897

8. asparagine synthase (glutamine-hydrolysing), EC 6.3.5.4
   H2O + L-Glutamine + L-Aspartate + ATP -> Diphosphate + L-Glutamate + AMP + H+ + L-Asparagine  (cytosol)
   Genes: ECDH10B_0739

9. asparagine synthetase, EC 6.3.1.1, 6.3.5.4
   L-Aspartate + ATP + Ammonium -> Diphosphate + H+ + AMP + L-Asparagine  (cytosol)
   Genes: ECDH10B_3932

10. L-aspartase, EC 4.3.1.1
   L-Aspartate -> Fumarate + Ammonium  (cytosol)
   Genes: ECDH10B_4332

Subsystem: Alanine and Aspartate Metabolism